GLYCOSPHINGOLIPID METABOLISM in an organism or community that the file does not name
Subsystem of reduced_model_S24 (LewisLabUCSD/iCHO3K), a genome-scale metabolic model of an organism or community that the file does not name. It holds 44 reactions and 61 genes.

1. pcorem3 transport
   (galnac)1 (glcnac)1 (man)1 (ser/thr)1-Phosphate [endoplasmic reticulum] -> (galnac)1 (glcnac)1 (man)1 (ser/thr)1-Phosphate [Golgi apparatus]
   Genes: Sar1b or (Sar1a and Sec13 and Sec31a) or (Sec31b and Sec23a) or (Sec23b and Sec24c) or Sec24a or Sec24b or Sec24d

2. protein-O-mannose CDP-ribitoltransferase
   (galnac)1 (glcnac)1 (man)1 (ser/thr)1-Phosphate + cdp-ribitol -> rbtlpgalnmser + CDP  (Golgi apparatus)
   Genes: Fktn

3. protein-O-mannose CDP-ribitoltransferase
   cdp-ribitol + rbtlpgalnmser -> CDP + rbtlprbtlpgalnmser  (Golgi apparatus)
   Genes: LOC113837384

4. UDP-D-Xylose:Ribitol-5-Phosphate Beta1,4-Xylosyltransferase
   udp-d-xylose + rbtlprbtlpgalnmser -> udp c9h11n2o12p2 + xylrbtlprbtlpgalnmser  (Golgi apparatus)
   Genes: Rxylt1

5. UDP-GlcNAc:BetaGal Beta-1,3-N-Acetylglucosaminyltransferase
   udp-n-acetyl-d-glucosamine + xylrbtlprbtlpgalnmser -> udp c9h11n2o12p2 + nxylrbtlprbtlpgalnmser  (Golgi apparatus)
   Genes: B3gnt2 or B3gnt4 or B3gnt3

6. LARGE Xylosyl- And Glucuronyltransferase
   nxylrbtlprbtlpgalnmser + udp-d-xylose -> udp c9h11n2o12p2 + alpha dystroglycan  (Golgi apparatus)
   Genes: Large1 or Large2

7. Galactosylceramide Sulfotransferase
   d-galactosyl-n-acylsphingosine + 3'-phosphoadenosine 5'-phosphosulfate; (2r,3s,4r,5r)-5-(6-amino-9h-purin-9-yl)-4-hydroxy-2-({[(sulfonatooxy)phosphinato]oxy}methyl)oxolan-3-yl phosphate -> H+ + sulfatide galactocerebroside + adenosine 3',5'-bismonophosphate  (lysosome)
   Genes: Gal3st1

8. Galactosylceramidase
   h2o + d-galactosyl-n-acylsphingosine -> d-glucose + n-acylsphingosine  (lysosome)
   Genes: Galc

9. Beta-Galactoside Alpha-2, 3-Sialyltransferase
   cmp-n-acetylneuraminate + gibberellin a1(1-) -> H+ + cmp c9h12n3o8p + gm1b  (cytosol)
   Genes: LOC113830741 or St3gal4 or St3gal2

10. HMR 0823
   cmp-n-acetylneuraminate + gm1b -> H+ + cmp c9h12n3o8p + n-acetylneuraminosyl-d-galactosyl-n-acetyl-d-galactosaminyl-(n-acetylneuraminosyl)-d-galactosyl-d-glucosylceramide dianion  (cytosol)
   Genes: St6galnac5 or St6galnac4 or St6galnac6 or St6galnac3

11. Beta-Galactosidase
   h2o + gibberellin a1(1-) -> d-galactose + gibberellin a2  (cytosol)
   Genes: Lct or Glb1l or Glb1

12. Lactosylceramide Alpha-2, 3-Sialyltransferase
   cmp-n-acetylneuraminate + gibberellin a2 -> H+ + cmp c9h12n3o8p + n-acetyl-beta-d-galactosaminyl-(1->4)-[alpha-n-acetylneuraminosyl-(2->3)]-beta-d-galactosyl-beta-d-glucosyl-(1<->1)-ceramide anion  (cytosol)
   Genes: LOC113836690 or St3gal5

13. Beta-N-Acetylhexosaminidase
   h2o + n-acetyl-beta-d-galactosaminyl-(1->4)-[alpha-n-acetylneuraminosyl-(2->3)]-beta-d-galactosyl-beta-d-glucosyl-(1<->1)-ceramide anion -> n-acetyl-d-galactosamine + alpha-n-acetylneuraminosyl-(2->3)-beta-d-galactosyl-(1->4)-beta-d-glucosylceramide(1-); gm3  (cytosol)
   Genes: LOC100756663 or LOC100756951 or LOC100766960 or Hexd or Hexa

14. Exo-Alpha-Sialidase
   h2o + alpha-n-acetylneuraminosyl-(2->3)-beta-d-galactosyl-(1->4)-beta-d-glucosylceramide(1-); gm3 -> n-acetylneuraminate + galactosyl glucosyl ceramide  (cytosol)
   Genes: Neu2 or Neu3 or Neu4 or Neu1

15. GapFill-R04018
   n-acetylneuraminate + d-galactosyl-n-acylsphingosine <-> h2o + gm4-pool  (cytosol)
   Genes: Neu3 or Neu2 or Neu1 or Neu4

16. Lactosylceramide Alpha-2, 3-Sialyltransferase
   cmp-n-acetylneuraminate + galactosyl glucosyl ceramide -> H+ + cmp c9h12n3o8p + alpha-n-acetylneuraminosyl-(2->3)-beta-d-galactosyl-(1->4)-beta-d-glucosylceramide(1-); gm3  (cytosol)
   Genes: St3gal5

17. (N-Acetylneuraminyl)-Galactosylglucosylceramide N-Acetylgalactosaminyltransferase
   udp-n-acetyl-d-galactosamine + alpha-n-acetylneuraminosyl-(2->3)-beta-d-galactosyl-(1->4)-beta-d-glucosylceramide(1-); gm3 -> H+ + udp c9h11n2o12p2 + n-acetyl-beta-d-galactosaminyl-(1->4)-[alpha-n-acetylneuraminosyl-(2->3)]-beta-d-galactosyl-beta-d-glucosyl-(1<->1)-ceramide anion  (cytosol)
   Genes: B4galnt1

18. Alpha-N-Acetylneuraminate Alpha-2, 8-Sialyltransferase
   cmp-n-acetylneuraminate + n-acetyl-beta-d-galactosaminyl-(1->4)-[alpha-n-acetylneuraminosyl-(2->3)]-beta-d-galactosyl-beta-d-glucosyl-(1<->1)-ceramide anion -> H+ + cmp c9h12n3o8p + gd2  (cytosol)
   Genes: St8sia1

19. Ganglioside Galactosyltransferase
   udpgalactose + gd2 -> H+ + udp c9h11n2o12p2 + gd1b  (cytosol)
   Genes: B3galt4 or B3galt4

20. Beta-Galactoside Alpha-2, 3-Sialyltransferase
   cmp-n-acetylneuraminate + gd1b -> H+ + cmp c9h12n3o8p + gt1b  (cytosol)
   Genes: LOC113830741 or St3gal4 or St3gal2

21. HMR 0846
   cmp-n-acetylneuraminate + gt1b -> H+ + cmp c9h12n3o8p + gq1b  (cytosol)
   Genes: St8sia5

22. Exo-Alpha-Sialidase
   h2o + gq1b -> n-acetylneuraminate + gt1b  (cytosol)
   Genes: Neu2 or Neu3 or Neu1

23. Alpha-N-Acetylneuraminate Alpha-2, 8-Sialyltransferase
   cmp-n-acetylneuraminate + alpha-n-acetylneuraminosyl-(2->3)-beta-d-galactosyl-(1->4)-beta-d-glucosylceramide(1-); gm3 -> H+ + cmp c9h12n3o8p + gd3  (cytosol)
   Genes: St8sia1

24. Alpha-N-Acetylneuraminate Alpha-2, 8-Sialyltransferase
   cmp-n-acetylneuraminate + gd3 -> H+ + cmp c9h12n3o8p + gt3  (cytosol)
   Genes: St8sia5 or St8sia1

25. Lactosylceramide 1, 3-N-Acetyl-Beta-D-Glucosaminyltransferase
   udp-n-acetyl-d-glucosamine + galactosyl glucosyl ceramide -> H+ + udp c9h11n2o12p2 + lactotriaosylceramide  (cytosol)
   Genes: B3gnt5

26. HMR 0875
   udpgalactose + lactotriaosylceramide -> H+ + udp c9h11n2o12p2 + paragloboside  (cytosol)
   Genes: B4galt1 or B4galt2 or B4galt4 or B4galt3

27. N-Acetyllactosaminide Beta-1, 3-N-Acetylglucosaminyltransferase
   udp-n-acetyl-d-glucosamine + paragloboside -> H+ + udp c9h11n2o12p2 + nlc5cer  (cytosol)
   Genes: B3gnt2 or B4gat1 or B3gnt4 or B3gnt3

28. HMR 0890
   udpgalactose + nlc5cer -> H+ + udp c9h11n2o12p2 + nLc6Cer  (cytosol)
   Genes: B4galt1 or B4galt2 or B4galt4 or B4galt3

29. HMR_0898
   gdp-l-fucose + nLc6Cer -> H+ + gdp c10h12n5o11p2 + vi2fuc-nlc6  (cytosol)
   Genes: Fut1 or LOC113836307

30. Fucosylgalactoside 3-Alpha-Galactosyltransferase
   udpgalactose + vi2fuc-nlc6 -> H+ + udp c9h11n2o12p2 + (gal)4 (glc)1 (glcnac)2 (lfuc)1 (cer)1 (14)  (cytosol)
   Genes: Abo or Abo

31. Lactosylceramide Alpha-2, 3-Sialyltransferase
   cmp-n-acetylneuraminate + gibberellin a1(1-) -> H+ + cmp c9h12n3o8p + ganglioside gm1  (cytosol)
   Genes: St3gal5

32. Beta-Galactosidase
   h2o + ganglioside gm1 -> d-galactose + n-acetyl-beta-d-galactosaminyl-(1->4)-[alpha-n-acetylneuraminosyl-(2->3)]-beta-d-galactosyl-beta-d-glucosyl-(1<->1)-ceramide anion  (cytosol)
   Genes: Lct or Glb1l or Glb1

33. Beta-Galactoside Alpha-2, 3-Sialyltransferase
   cmp-n-acetylneuraminate + ganglioside gm1 -> H+ + cmp c9h12n3o8p + n-acetylneuraminosyl-d-galactosyl-n-acetyl-d-galactosaminyl-(n-acetylneuraminosyl)-d-galactosyl-d-glucosylceramide dianion  (cytosol)
   Genes: LOC113830741 or St3gal4 or St3gal2

34. RE2677
   n-acylsphingosine + udpgalactose -> H+ + udp c9h11n2o12p2 + d-galactosyl-n-acylsphingosine  (cytosol)

35. RE2677
   udpgalactose + n-acylsphingosine -> H+ + udp c9h11n2o12p2 + d-galactosyl-n-acylsphingosine  (Golgi apparatus)
   Genes: LOC100757466

36. Alpha-Galactosidase
   h2o + trihexosyl ceramide -> d-galactose + galactosyl glucosyl ceramide  (cytosol)
   Genes: Gla

37. Globotriaosylceramide 3-Beta-N-Acetylgalactosaminyltransferase
   trihexosyl ceramide + udp-n-acetyl-d-galactosamine -> H+ + udp c9h11n2o12p2 + globoside  (cytosol)
   Genes: B3galnt1

38. Beta-N-Acetylhexosaminidase
   h2o + globoside -> n-acetyl-d-galactosamine + trihexosyl ceramide  (cytosol)
   Genes: LOC100756663 or LOC100756951 or LOC100766960 or Hexd or Hexa

39. Globoside Alpha-N-Acetylgalactosaminyltransferase
   globoside + udp-n-acetyl-d-galactosamine -> H+ + udp c9h11n2o12p2 + n-acetyl-d-galactosaminyl-n-acetyl-d-galactosaminyl-1,3-d-galactosyl-1,4-d-galactosyl-1,4-d-glucosylceramide  (cytosol)
   Genes: Gbgt1

40. Alpha-N-Acetylgalactosaminidase
   h2o + n-acetyl-d-galactosaminyl-n-acetyl-d-galactosaminyl-1,3-d-galactosyl-1,4-d-galactosyl-1,4-d-glucosylceramide -> n-acetyl-d-galactosamine + globoside  (cytosol)
   Genes: Naga

41. Globotriaosylceramide 3-Beta-N-Acetylgalactosaminyltransferase
   udp-n-acetyl-d-galactosamine + trihexosyl ceramide -> H+ + udp c9h11n2o12p2 + globoside  (lysosome)
   Genes: B3galnt1

42. Beta-N-Acetylhexosaminidase
   h2o + globoside -> n-acetyl-d-galactosamine + trihexosyl ceramide  (lysosome)
   Genes: LOC100756663 or LOC100756951 or LOC100766960 or Hexd or Hexa

43. HMR 0835
   gm2a + n-acetyl-beta-d-galactosaminyl-(1->4)-[alpha-n-acetylneuraminosyl-(2->3)]-beta-d-galactosyl-beta-d-glucosyl-(1<->1)-ceramide anion -> gm2a:gm2-ganglioside  (lysosome)
   Genes: Gm2a

44. Beta-N-Acetylhexosaminidase
   h2o + gm2a:gm2-ganglioside -> gm2a + n-acetyl-d-galactosamine + alpha-n-acetylneuraminosyl-(2->3)-beta-d-galactosyl-(1->4)-beta-d-glucosylceramide(1-); gm3  (lysosome)
   Genes: LOC100756663 or LOC100756951 or LOC100766960 or Hexd or Hexa